A KEGG organism pathway
Organism: Shewanella maritima (Prokaryotes > Bacteria > other Gammaproteobacteria > Shewanella)
Genes are placed on KEGG's reference pathway by orthology. The organism may not use every step.

Reaction sequence 1
1) Pyruvate => (S)-2-Acetolactate. (S)-2-Acetolactate + CO2 <=> 2 Pyruvate (R00226, EC 2.2.1.6). Catalysed by acetolactate synthase I/II/III large subunit: EXU30_01140, EXU30_12855; acetolactate synthase I/III small subunit: ilvN (EXU30_01145); acetolactate synthase II small subunit: ilvM (EXU30_12860).
2) (S)-2-Acetolactate <=> 3-Hydroxy-3-methyl-2-oxobutanoic acid (R05071, EC 1.1.1.86). Catalysed by ketol-acid reductoisomerase: ilvC (EXU30_12845).
3) 3-Hydroxy-3-methyl-2-oxobutanoic acid => (R)-2,3-Dihydroxy-3-methylbutanoate. (R)-2,3-Dihydroxy-3-methylbutanoate + NADP+ <=> 3-Hydroxy-3-methyl-2-oxobutanoic acid + NADPH + H+ (R04440, EC 1.1.1.86). Catalysed by ketol-acid reductoisomerase: ilvC.
- Alternative to steps 2-3: (S)-2-Acetolactate => (R)-2,3-Dihydroxy-3-methylbutanoate. (R)-2,3-Dihydroxy-3-methylbutanoate + NADP+ <=> (S)-2-Acetolactate + NADPH + H+ (R04439, EC 1.1.1.86). Catalysed by ketol-acid reductoisomerase: ilvC.
4) (R)-2,3-Dihydroxy-3-methylbutanoate => 3-Methyl-2-oxobutanoic acid. (R)-2,3-Dihydroxy-3-methylbutanoate <=> 3-Methyl-2-oxobutanoic acid + H2O (R04441, EC 4.2.1.9). Catalysed by dihydroxy-acid dehydratase: EXU30_12865.
5) 3-Methyl-2-oxobutanoic acid <=> L-Valine. L-Valine + 2-Oxoglutarate <=> 3-Methyl-2-oxobutanoic acid + L-Glutamate (R01214, EC 2.6.1.42). Catalysed by branched-chain amino acid aminotransferase: EXU30_12815.
6) New starting compound: 2-Oxobutanoate => (S)-2-Aceto-2-hydroxybutanoate. Pyruvate + 2-Oxobutanoate <=> (S)-2-Aceto-2-hydroxybutanoate + CO2 (R08648, EC 2.2.1.6). Catalysed by acetolactate synthase I/II/III large subunit: EXU30_01140, EXU30_12855; acetolactate synthase I/III small subunit: ilvN; acetolactate synthase II small subunit: ilvM.
7) (S)-2-Aceto-2-hydroxybutanoate <=> (R)-3-Hydroxy-3-methyl-2-oxopentanoate (R05069, EC 1.1.1.86). Catalysed by ketol-acid reductoisomerase: ilvC.
8) (R)-3-Hydroxy-3-methyl-2-oxopentanoate => (R)-2,3-Dihydroxy-3-methylpentanoate. (R)-2,3-Dihydroxy-3-methylpentanoate + NADP+ <=> (R)-3-Hydroxy-3-methyl-2-oxopentanoate + NADPH + H+ (R05068, EC 1.1.1.86). Catalysed by ketol-acid reductoisomerase: ilvC.
9) (R)-2,3-Dihydroxy-3-methylpentanoate => (S)-3-Methyl-2-oxopentanoic acid. (R)-2,3-Dihydroxy-3-methylpentanoate <=> (S)-3-Methyl-2-oxopentanoic acid + H2O (R05070, EC 4.2.1.9). Catalysed by dihydroxy-acid dehydratase: EXU30_12865.
10) (S)-3-Methyl-2-oxopentanoic acid <=> L-Isoleucine. L-Isoleucine + 2-Oxoglutarate <=> (S)-3-Methyl-2-oxopentanoic acid + L-Glutamate (R02199, EC 2.6.1.42). Catalysed by branched-chain amino acid aminotransferase: EXU30_12815.

Reaction sequence 2
1) Oxaloacetate + Acetyl-CoA => Citrate. Citrate + CoA <=> Acetyl-CoA + H2O + Oxaloacetate (R00351, EC 2.3.3.1, 2.3.3.5). Catalysed by citrate synthase: EXU30_00835; 2-methylcitrate synthase: EXU30_19880.
2) Citrate => Isocitrate. Citrate <=> cis-Aconitate + H2O (R01325, EC 4.2.1.3). Catalysed by aconitate hydratase 2 / 2-methylisocitrate dehydratase: acnB (EXU30_11545). Then: Isocitrate <=> cis-Aconitate + H2O (R01900, EC 4.2.1.3). Catalysed by aconitate hydratase 2 / 2-methylisocitrate dehydratase: acnB. Alternatively: Citrate <=> Isocitrate (R01324, EC 4.2.1.3). Catalysed by aconitate hydratase 2 / 2-methylisocitrate dehydratase: acnB.
3) Isocitrate => 2-Oxoglutarate. Isocitrate + NADP+ <=> Oxalosuccinate + NADPH + H+ (R01899, EC 1.1.1.42). Catalysed by isocitrate dehydrogenase: EXU30_19160. Then: Oxalosuccinate <=> 2-Oxoglutarate + CO2 (R00268, EC 1.1.1.42). Catalysed by isocitrate dehydrogenase: EXU30_19160. Alternatively: Isocitrate + NADP+ <=> 2-Oxoglutarate + CO2 + NADPH + H+ (R00267, EC 1.1.1.42). Catalysed by isocitrate dehydrogenase: EXU30_19160. Alternatively: Isocitrate + NAD+ <=> 2-Oxoglutarate + CO2 + NADH + H+ (R00709, EC 1.1.1.41). Catalysed by isocitrate dehydrogenase (NAD+): EXU30_03205.

Reaction sequence 3
1) L-Glutamate => N-Acetyl-L-glutamate. Acetyl-CoA + L-Glutamate <=> CoA + N-Acetyl-L-glutamate (R00259, EC 2.3.1.1). Catalysed by amino-acid N-acetyltransferase: EXU30_12155.
2) N-Acetyl-L-glutamate => N-Acetyl-L-glutamate 5-phosphate. ATP + N-Acetyl-L-glutamate <=> ADP + N-Acetyl-L-glutamate 5-phosphate (R02649, EC 2.7.2.8). Catalysed by acetylglutamate kinase: argB (EXU30_11315).
3) N-Acetyl-L-glutamate 5-phosphate => N-Acetyl-L-glutamate 5-semialdehyde. N-Acetyl-L-glutamate 5-semialdehyde + Orthophosphate + NADP+ <=> N-Acetyl-L-glutamate 5-phosphate + NADPH + H+ (R03443, EC 1.2.1.38). Catalysed by N-acetyl-gamma-glutamyl-phosphate reductase: argC (EXU30_11310).
4) N-Acetyl-L-glutamate 5-semialdehyde => N-Acetylornithine. N-Acetylornithine + 2-Oxoglutarate <=> N-Acetyl-L-glutamate 5-semialdehyde + L-Glutamate (R02283, EC 2.6.1.11). Catalysed by acetylornithine/N-succinyldiaminopimelate aminotransferase: EXU30_06475.
5) N-Acetylornithine => L-Ornithine. N-Acetylornithine + H2O <=> Acetate + L-Ornithine (R00669, EC 3.5.1.16). Catalysed by acetylornithine deacetylase: EXU30_11305.

Reaction sequence 4
1) 3-Methyl-2-oxobutanoic acid + Acetyl-CoA => alpha-Isopropylmalate. alpha-Isopropylmalate + CoA <=> Acetyl-CoA + 3-Methyl-2-oxobutanoic acid + H2O (R01213, EC 2.3.3.13). Catalysed by 2-isopropylmalate synthase: EXU30_11425.
2) alpha-Isopropylmalate => (2R,3S)-3-Isopropylmalate. alpha-Isopropylmalate <=> 2-Isopropylmaleate + H2O (R03968, EC 4.2.1.33). Catalysed by 3-isopropylmalate/(R)-2-methylmalate dehydratase large subunit: leuC (EXU30_11435); 3-isopropylmalate/(R)-2-methylmalate dehydratase small subunit: leuD (EXU30_11440). Then: (2R,3S)-3-Isopropylmalate <=> 2-Isopropylmaleate + H2O (R04001, EC 4.2.1.33). Catalysed by 3-isopropylmalate/(R)-2-methylmalate dehydratase large subunit: leuC; 3-isopropylmalate/(R)-2-methylmalate dehydratase small subunit: leuD.
3) (2R,3S)-3-Isopropylmalate => 4-Methyl-2-oxopentanoate. (2R,3S)-3-Isopropylmalate + NAD+ <=> (2S)-2-Isopropyl-3-oxosuccinate + NADH + H+ (R04426, EC 1.1.1.85). Catalysed by 3-isopropylmalate dehydrogenase: leuB (EXU30_11430). Then: 4-Methyl-2-oxopentanoate + CO2 <=> (2S)-2-Isopropyl-3-oxosuccinate (R01652). Non-enzymatic.

Reaction sequence 5 (genes listed for only part of it)
1) Pyruvate => (R)-2-Methylmalate. Reaction R07399. No gene is listed for this step.
2) (R)-2-Methylmalate => 2-Methylmaleate. (R)-2-Methylmalate <=> 2-Methylmaleate + H2O (R03896, EC 4.2.1.35). Catalysed by 3-isopropylmalate/(R)-2-methylmalate dehydratase large subunit: leuC; 3-isopropylmalate/(R)-2-methylmalate dehydratase small subunit: leuD.
3) 2-Methylmaleate => D-erythro-3-Methylmalate. 2-Methylmaleate + H2O <=> D-erythro-3-Methylmalate (R03898, EC 4.2.1.35). Catalysed by 3-isopropylmalate/(R)-2-methylmalate dehydratase large subunit: leuC; 3-isopropylmalate/(R)-2-methylmalate dehydratase small subunit: leuD.
4) D-erythro-3-Methylmalate => 2-Oxobutanoate. 2-Oxobutanoate + CO2 + NADH + H+ <=> D-erythro-3-Methylmalate + NAD+ (R00994, EC 1.1.1.85). Catalysed by 3-isopropylmalate dehydrogenase: leuB.

Further reactions
- 4-Phospho-L-aspartate => L-Aspartate 4-semialdehyde. L-Aspartate 4-semialdehyde + Orthophosphate + NADP+ <=> 4-Phospho-L-aspartate + NADPH + H+ (R02291, EC 1.2.1.11). Catalysed by aspartate-semialdehyde dehydrogenase: EXU30_02635.
- 2-Oxoglutarate <=> L-Glutamate. L-Alanine + 2-Oxoglutarate <=> Pyruvate + L-Glutamate (R00258, EC 2.6.1.2). Catalysed by alanine-synthesizing transaminase: EXU30_19555.
- Links 2-Oxoglutarate + L-Phenylalanine and L-Glutamate + Phenylpyruvate. L-Phenylalanine + 2-Oxoglutarate <=> Phenylpyruvate + L-Glutamate (R00694, EC 2.6.1.1). Catalysed by aspartate aminotransferase: EXU30_19800.
- Links 2-Oxoglutarate + L-Tyrosine and L-Glutamate + 3-(4-Hydroxyphenyl)pyruvate. L-Tyrosine + 2-Oxoglutarate <=> 3-(4-Hydroxyphenyl)pyruvate + L-Glutamate (R00734, EC 2.6.1.1). Catalysed by aspartate aminotransferase: EXU30_19800.
- 2-Oxoglutarate => Succinyl-CoA. 2-Oxoglutarate + CoA + NAD+ <=> Succinyl-CoA + CO2 + NADH + H+ (R08549, EC 1.2.1.105). Catalysed by 2-oxoglutarate dehydrogenase E1 component: sucA (EXU30_00810); dihydrolipoyl dehydrogenase: lpdA (EXU30_11520); 2-oxoglutarate dehydrogenase E2 component (dihydrolipoamide succinyltransferase): odhB (EXU30_00805).
- 2-Oxoadipate => Glutaryl-CoA. 2-Oxoadipate + CoA + NAD+ <=> Glutaryl-CoA + CO2 + NADH + H+ (R01933, EC 1.2.1.-). Catalysed by dihydrolipoyl dehydrogenase: lpdA; 2-oxoglutarate dehydrogenase E2 component (dihydrolipoamide succinyltransferase): odhB.
- Pyruvate => Acetyl-CoA. Pyruvate + CoA + NAD+ <=> Acetyl-CoA + CO2 + NADH + H+ (R00209, EC 1.2.1.104). Catalysed by pyruvate dehydrogenase E1 component: aceE (EXU30_11510); dihydrolipoyl dehydrogenase: lpdA; pyruvate dehydrogenase E2 component (dihydrolipoyllysine-residue acetyltransferase): aceF (EXU30_11515).
- 3-Methyl-2-oxobutanoic acid => 2-Methylpropanoyl-CoA. 3-Methyl-2-oxobutanoic acid + CoA + NAD+ <=> 2-Methylpropanoyl-CoA + CO2 + NADH + H+ (R01210, EC 1.2.1.25). Catalysed by 2-oxoisovalerate dehydrogenase E1 component subunit alpha: EXU30_19365; 2-oxoisovalerate dehydrogenase E1 component subunit beta: EXU30_19370; dihydrolipoyl dehydrogenase: lpdA; 2-oxoisovalerate dehydrogenase E2 component (dihydrolipoyl transacylase): EXU30_19375.
- 2-Oxobutanoate <=> (S)-2-Aminobutanoate. (S)-2-Aminobutanoate + 2-Oxoglutarate <=> 2-Oxobutanoate + L-Glutamate (R10991, EC 2.6.1.42). Catalysed by branched-chain amino acid aminotransferase: EXU30_12815.
- (S)-3-Methyl-2-oxopentanoic acid => (S)-2-Methylbutanoyl-CoA. (S)-3-Methyl-2-oxopentanoic acid + CoA + NAD+ <=> (S)-2-Methylbutanoyl-CoA + CO2 + NADH + H+ (R03171, EC 1.2.1.25). Catalysed by 2-oxoisovalerate dehydrogenase E1 component subunit alpha: EXU30_19365; 2-oxoisovalerate dehydrogenase E1 component subunit beta: EXU30_19370; dihydrolipoyl dehydrogenase: lpdA; 2-oxoisovalerate dehydrogenase E2 component (dihydrolipoyl transacylase): EXU30_19375.
- Oxaloacetate <=> L-Aspartate. L-Aspartate + 2-Oxoglutarate <=> Oxaloacetate + L-Glutamate (R00355, EC 2.6.1.1). Catalysed by aspartate aminotransferase: EXU30_19800.
- alpha-Isopropylmalate => (2R,3S)-3-Isopropylmalate. (2R,3S)-3-Isopropylmalate <=> alpha-Isopropylmalate (R10170, EC 4.2.1.33). Catalysed by 3-isopropylmalate/(R)-2-methylmalate dehydratase large subunit: leuC; 3-isopropylmalate/(R)-2-methylmalate dehydratase small subunit: leuD.
- (2R,3S)-3-Isopropylmalate => 4-Methyl-2-oxopentanoate. (2R,3S)-3-Isopropylmalate + NAD+ <=> 4-Methyl-2-oxopentanoate + CO2 + NADH + H+ (R10052, EC 1.1.1.85). Catalysed by 3-isopropylmalate dehydrogenase: leuB.
- 4-Methyl-2-oxopentanoate <=> L-Leucine. L-Leucine + 2-Oxoglutarate <=> 4-Methyl-2-oxopentanoate + L-Glutamate (R01090, EC 2.6.1.42). Catalysed by branched-chain amino acid aminotransferase: EXU30_12815.
- 4-Methyl-2-oxopentanoate => 3-Methylbutanoyl-CoA. 4-Methyl-2-oxopentanoate + CoA + NAD+ <=> 3-Methylbutanoyl-CoA + CO2 + NADH + H+ (R01651, EC 1.2.1.25). Catalysed by 2-oxoisovalerate dehydrogenase E1 component subunit alpha: EXU30_19365; 2-oxoisovalerate dehydrogenase E1 component subunit beta: EXU30_19370; dihydrolipoyl dehydrogenase: lpdA; 2-oxoisovalerate dehydrogenase E2 component (dihydrolipoyl transacylase): EXU30_19375.
- L-Alanine <=> Pyruvate. L-Alanine + Glyoxylate <=> Pyruvate + Glycine (R00369, EC 2.6.1.44). Catalysed by alanine-glyoxylate transaminase / serine-glyoxylate transaminase / serine-pyruvate transaminase: EXU30_12875.
- 2-(2'-Methylthio)ethylmalic acid <=> 3-(2'-Methylthio)ethylmalic acid (R08620, EC 4.2.1.170). Catalysed by 3-isopropylmalate/(R)-2-methylmalate dehydratase large subunit: leuC.
- Links 2-Oxo-5-methylthiopentanoic acid and Homomethionine. 2-Oxo-5-methylthiopentanoic acid + L-Amino acid <=> Homomethionine + 2-Oxo acid (R08622, EC 2.6.1.-). Catalysed by branched-chain amino acid aminotransferase: EXU30_12815.
- 2-(3'-Methylthio)propylmalic acid <=> 3-(3'-Methylthio)propylmalic acid (R08624, EC 4.2.1.170). Catalysed by 3-isopropylmalate/(R)-2-methylmalate dehydratase large subunit: leuC.
- Links 2-Oxo-6-methylthiohexanoic acid and Dihomomethionine. 2-Oxo-6-methylthiohexanoic acid + L-Amino acid <=> Dihomomethionine + 2-Oxo acid (R08626, EC 2.6.1.-). Catalysed by branched-chain amino acid aminotransferase: EXU30_12815.
- 2-(4'-Methylthio)butylmalic acid <=> 3-(4'-Methylthio)butylmalic acid (R08628, EC 4.2.1.170). Catalysed by 3-isopropylmalate/(R)-2-methylmalate dehydratase large subunit: leuC.
- 2-(5'-Methylthio)pentylmalic acid <=> 3-(5'-Methylthio)pentylmalic acid (R08634, EC 4.2.1.170). Catalysed by 3-isopropylmalate/(R)-2-methylmalate dehydratase large subunit: leuC.
- 2-(6'-Methylthio)hexylmalic acid <=> 3-(6'-Methylthio)hexylmalic acid (R08641, EC 4.2.1.170). Catalysed by 3-isopropylmalate/(R)-2-methylmalate dehydratase large subunit: leuC.
- 2-(7'-Methylthio)heptylmalic acid <=> 3-(7'-Methylthio)heptylmalic acid (R08645, EC 4.2.1.170). Catalysed by 3-isopropylmalate/(R)-2-methylmalate dehydratase large subunit: leuC.

Name of this pathway: 2-Oxocarboxylic acid metabolism - Shewanella maritima
KEGG pathway smai01210
Class: Pathway map

Modules complete in this genome
- Valine/isoleucine biosynthesis, pyruvate => valine / 2-oxobutanoate => isoleucine (M00019)
- Ornithine biosynthesis, glutamate => ornithine (M00028)
- Citrate cycle, first carbon oxidation, oxaloacetate => 2-oxoglutarate (M00010)
- Citrate cycle, second carbon oxidation, 2-oxoglutarate => oxaloacetate (M00011)
- Leucine biosynthesis, 2-oxoisovalerate => 2-oxoisocaproate (M00432)
- Pyruvate oxidation, pyruvate => acetyl-CoA (M00307)
